SRR9222072.asm1 (Gibbons-Lab/2021_microbiome_course_data): Redox Metabolism
Organism: an organism or community that the file does not name
4 reactions and 4 genes.
The model file names no subsystems; reactions are grouped by the subsystem or pathway that their identifiers have in BiGG, VMH, KEGG or MetaCyc, so a group may be only a fragment of its pathway.

- Formaldehyde + H2O + NAD+ => Formate + 2 H+ + NADH in the cytosol. Aldehyde dehydrogenase  formaldehyde  NAD (EC 1.2.1.46), encoded by k79_44_63.
- Ethanolamine + Reduced FMN + O2 => Acetaldehyde + FMN C17H19N4O9P + Nitrite + 6 H+ in the cytosol. Nitronate Monooxygenase, encoded by k79_104_224.
- Carboxymycobactin T (R=8 carbon, final carbon is carboxyl group) [cytosol] + Iron (Fe3+) [extracellular space] => Iron(III) chelated carboxymycobactin T (R=8 carbon, final carbon is carboxyl group) [cytosol]. CMCBTFL, encoded by k79_117_56 and k79_96_4.
- Iron(III) chelated carboxymycobactin T (R=8 carbon, final carbon is carboxyl group) => Carboxymycobactin T (R=8 carbon, final carbon is carboxyl group) + Iron (Fe3+) + H+ in the cytosol. CMCBTFU, encoded by k79_117_56 and k79_96_4.

Genes: k79_44_63, k79_117_56, k79_96_4, k79_104_224